Secondary transporters in an organism or community that the file does not name
Subsystem of SRR9206197.asm1 (Gibbons-Lab/2021_microbiome_course_data), a genome-scale metabolic model of an organism or community that the file does not name. It holds 7 reactions and 5 genes.
The model file names no subsystems; reactions are grouped by the subsystem or pathway that their identifiers have in BiGG, VMH, KEGG or MetaCyc, so a group may be only a fragment of its pathway.

- 4-aminobenzoate-glutamate [extracellular space] + H+ [extracellular space] => 4-aminobenzoate-glutamate [cytosol] + H+ [cytosol]. ABG4t2, encoded by k141_100_57.
- Calcium [cytosol] + Sodium [extracellular space] <=> Calcium [extracellular space] + Sodium [cytosol]. CAt6, encoded by k141_29_58.
- Chorismate [extracellular space] + H+ [extracellular space] => Chorismate [cytosol] + H+ [cytosol]. Chorismate transport inout via proton symport, no gene assigned.
- Beta D-Galactose [extracellular space] + H+ [extracellular space] => Beta D-Galactose [cytosol] + H+ [cytosol]. GALt2_3, no gene assigned.
- H+ [extracellular space] + Sodium [extracellular space] => H+ [cytosol] + Sodium [cytosol]. NAt6, encoded by k141_100_122 or k141_109_54.
- H+ [extracellular space] + D-Sorbitol [extracellular space] => H+ [cytosol] + D-Sorbitol [cytosol]. D sorbitol transport in via proton symport, no gene assigned.
- Sodium [extracellular space] + Phosphate [extracellular space] => Sodium [cytosol] + Phosphate [cytosol]. Major Facilitator(MFS) TCDB:2.A.1.14.6, encoded by k141_41_13.